Folate biosynthesis - Brucella abortus bv. 9 C68
KEGG pathway babu00790
Organism: Brucella abortus bv. 9 C68 (Prokaryotes > Bacteria > Alphaproteobacteria > Brucella)
The steps and any description are KEGG's general ones. This genome's genes are matched to them by orthology.
Class: Metabolism > Metabolism of cofactors and vitamins

Tetrahydrofolate biosynthesis, GTP => THF (module M00126, complete in this genome)
1) GTP => Formamidopyrimidine nucleoside triphosphate. GTP + H2O <=> Formamidopyrimidine nucleoside triphosphate (R00428, EC 3.5.4.16). Catalysed by GTP cyclohydrolase IA: folE (DK53_1063).
2) Formamidopyrimidine nucleoside triphosphate => 2,5-Diaminopyrimidine nucleoside triphosphate. Formamidopyrimidine nucleoside triphosphate + H2O <=> 2,5-Diaminopyrimidine nucleoside triphosphate + Formate (R05046, EC 3.5.4.16). Catalysed by GTP cyclohydrolase IA: folE.
3) 2,5-Diaminopyrimidine nucleoside triphosphate <=> 2,5-Diamino-6-(5'-triphosphoryl-3',4'-trihydroxy-2'-oxopentyl)-amino-4-oxopyrimidine (R05048, EC 3.5.4.16). Catalysed by GTP cyclohydrolase IA: folE.
4) 2,5-Diamino-6-(5'-triphosphoryl-3',4'-trihydroxy-2'-oxopentyl)-amino-4-oxopyrimidine => 7,8-Dihydroneopterin 3'-triphosphate. 7,8-Dihydroneopterin 3'-triphosphate + H2O <=> 2,5-Diamino-6-(5'-triphosphoryl-3',4'-trihydroxy-2'-oxopentyl)-amino-4-oxopyrimidine (R04639, EC 3.5.4.16). Catalysed by GTP cyclohydrolase IA: folE.
5) 7,8-Dihydroneopterin 3'-triphosphate => Dihydroneopterin phosphate. Reaction R04638. No gene is listed for this step.
6) Dihydroneopterin phosphate => 7,8-Dihydroneopterin. Reaction R04621. No gene is listed for this step.
- Alternative to steps 5-6: 7,8-Dihydroneopterin 3'-triphosphate => 7,8-Dihydroneopterin. 7,8-Dihydroneopterin 3'-triphosphate + 3 H2O <=> 7,8-Dihydroneopterin + 3 Orthophosphate (R04620, EC 3.1.3.1). Catalysed by alkaline phosphatase: phoA (DK53_1184).
7) 7,8-Dihydroneopterin => 6-(Hydroxymethyl)-7,8-dihydropterin. 7,8-Dihydroneopterin <=> Glycolaldehyde + 6-(Hydroxymethyl)-7,8-dihydropterin (R03504, EC 4.1.2.25). Catalysed by 7,8-dihydroneopterin aldolase/epimerase/oxygenase: folB (DK53_1017).
8) 6-(Hydroxymethyl)-7,8-dihydropterin => 6-Hydroxymethyl-7,8-dihydropterin diphosphate. ATP + 6-(Hydroxymethyl)-7,8-dihydropterin <=> AMP + 6-Hydroxymethyl-7,8-dihydropterin diphosphate (R03503, EC 2.7.6.3). Catalysed by 2-amino-4-hydroxy-6-hydroxymethyldihydropteridine diphosphokinase: folK (DK53_1018).
9) From the product of step 7: 6-(Hydroxymethyl)-7,8-dihydropterin => Dihydropteroate. 6-(Hydroxymethyl)-7,8-dihydropterin + 4-Aminobenzoate <=> Dihydropteroate + H2O (R03066, EC 2.5.1.15). Catalysed by dihydropteroate synthase: folP (DK53_1016).
10) From the product of step 8: 6-Hydroxymethyl-7,8-dihydropterin diphosphate => Dihydropteroate. 6-Hydroxymethyl-7,8-dihydropterin diphosphate + 4-Aminobenzoate <=> Diphosphate + Dihydropteroate (R03067, EC 2.5.1.15). Catalysed by dihydropteroate synthase: folP.
11) Dihydropteroate => Dihydrofolate. ATP + Dihydropteroate + L-Glutamate <=> ADP + Orthophosphate + Dihydrofolate (R02237, EC 6.3.2.12, 6.3.2.17). Catalysed by dihydrofolate synthase / folylpolyglutamate synthase: folC (DK53_2022).
12) Dihydrofolate <=> Tetrahydrofolate. Tetrahydrofolate + NAD+ <=> Dihydrofolate + NADH + H+ (R00936, EC 1.5.1.3). Catalysed by dihydrofolate reductase: DK53_1367. Alternatively: Tetrahydrofolate + NADP+ <=> Dihydrofolate + NADPH + H+ (R00939, EC 1.5.1.3). Catalysed by dihydrofolate reductase: DK53_1367.

PreQ1 biosynthesis, GTP => 7-Aminomethyl-7-deazaguanine (module M00988, complete in this genome)
1) GTP => Formamidopyrimidine nucleoside triphosphate. Reaction R00428 (folE), as in step 1 of module M00126.
2) Formamidopyrimidine nucleoside triphosphate => 2,5-Diaminopyrimidine nucleoside triphosphate. Reaction R05046 (folE), as in step 2 of module M00126.
3) 2,5-Diaminopyrimidine nucleoside triphosphate => 2,5-Diamino-6-(5'-triphosphoryl-3',4'-trihydroxy-2'-oxopentyl)-amino-4-oxopyrimidine. Reaction R05048 (folE), as in step 3 of module M00126.
4) 2,5-Diamino-6-(5'-triphosphoryl-3',4'-trihydroxy-2'-oxopentyl)-amino-4-oxopyrimidine => 7,8-Dihydroneopterin 3'-triphosphate. Reaction R04639 (folE), as in step 4 of module M00126.
5) 7,8-Dihydroneopterin 3'-triphosphate => 6-Carboxy-5,6,7,8-tetrahydropterin. 7,8-Dihydroneopterin 3'-triphosphate + H2O <=> 6-Carboxy-5,6,7,8-tetrahydropterin + Acetaldehyde + Triphosphate (R09959, EC 4.1.2.50). Catalysed by 6-pyruvoyltetrahydropterin/6-carboxytetrahydropterin synthase: queD (DK53_1894).
6) 6-Carboxy-5,6,7,8-tetrahydropterin => 7-Carboxy-7-carbaguanine. 6-Carboxy-5,6,7,8-tetrahydropterin <=> 7-Carboxy-7-carbaguanine + Ammonia (R10002, EC 4.3.99.3). Catalysed by 7-carboxy-7-deazaguanine synthase: queE (DK53_1895).
7) 7-Carboxy-7-carbaguanine => 7-Cyano-7-carbaguanine. 2 ATP + Ammonia + 7-Carboxy-7-carbaguanine <=> 2 AMP + 2 Diphosphate + 7-Cyano-7-carbaguanine (R09978, EC 6.3.4.20). Catalysed by 7-cyano-7-deazaguanine synthase: queC (DK53_1893).
8) 7-Cyano-7-carbaguanine => 7-Aminomethyl-7-carbaguanine. 7-Aminomethyl-7-carbaguanine + 2 NADP+ <=> 7-Cyano-7-carbaguanine + 2 NADPH + 2 H+ (R07605, EC 1.7.1.13). Catalysed by 7-cyano-7-deazaguanine reductase: queF (DK53_1168).

Molybdenum cofactor biosynthesis, GTP => molybdenum cofactor (module M00880, complete in this genome)
1) GTP => (8S)-3',8-Cyclo-7,8-dihydroguanosine 5'-triphosphate. GTP + S-Adenosyl-L-methionine + Reduced acceptor <=> (8S)-3',8-Cyclo-7,8-dihydroguanosine 5'-triphosphate + 5'-Deoxyadenosine + L-Methionine + Acceptor (R09394, EC 4.1.99.22). Catalysed by GTP 3',8-cyclase: moaA (DK53_944).
2) (8S)-3',8-Cyclo-7,8-dihydroguanosine 5'-triphosphate => Precursor Z. (8S)-3',8-Cyclo-7,8-dihydroguanosine 5'-triphosphate + H2O <=> Precursor Z + Diphosphate (R11372, EC 4.6.1.17). Catalysed by cyclic pyranopterin monophosphate synthase: moaC (DK53_1131).
3) Precursor Z => Molybdopterin. Precursor Z + 2 Thiocarboxy-[sulfur-carrier protein] <=> Molybdopterin + 2 Sulfur-carrier protein (R09395, EC 2.8.1.12). Catalysed by molybdopterin synthase catalytic subunit: DK53_701.
4) Molybdopterin => Adenylated molybdopterin. ATP + Molybdopterin <=> Diphosphate + Adenylated molybdopterin (R09726, EC 2.7.7.75). Catalysed by molybdopterin adenylyltransferase: mog (DK53_2708).
5) Adenylated molybdopterin => Molybdoenzyme molybdenum cofactor. Adenylated molybdopterin + Molybdate <=> Molybdoenzyme molybdenum cofactor + AMP + H2O (R09735, EC 2.10.1.1). Catalysed by molybdopterin molybdotransferase: DK53_1132.

Further reactions
- GTP => 2,5-Diamino-6-(5-phospho-D-ribosylamino)pyrimidin-4(3H)-one. GTP + 4 H2O <=> Formate + 2,5-Diamino-6-(5-phospho-D-ribosylamino)pyrimidin-4(3H)-one + 2 Orthophosphate (R00425, EC 3.5.4.25). Catalysed by 3,4-dihydroxy 2-butanone 4-phosphate synthase / GTP cyclohydrolase II: ribB (DK53_454).
- 7,8-Dihydroneopterin 3'-triphosphate => 6-Pyruvoyltetrahydropterin. 7,8-Dihydroneopterin 3'-triphosphate <=> 6-Pyruvoyltetrahydropterin + Triphosphate (R04286, EC 4.2.3.12). Catalysed by 6-pyruvoyltetrahydropterin/6-carboxytetrahydropterin synthase: queD.
- 7,8-Dihydroneopterin => 7,8-Dihydroxanthopterin. 7,8-Dihydroneopterin + Oxygen <=> 7,8-Dihydroxanthopterin + Formate + Glycolaldehyde (R11037, EC 1.13.11.81). Catalysed by 7,8-dihydroneopterin aldolase/epimerase/oxygenase: folB.
- 7,8-Dihydroneopterin <=> 7,8-Dihydromonapterin (R11073, EC 5.1.99.8). Catalysed by 7,8-dihydroneopterin aldolase/epimerase/oxygenase: folB.
- Dihydrofolate <=> Folate. Dihydrofolate + NAD+ <=> Folate + NADH + H+ (R02235, EC 1.5.1.3). Catalysed by dihydrofolate reductase: DK53_1367.
- Folate => Tetrahydrofolate. Tetrahydrofolate + 2 NAD+ <=> Folate + 2 NADH + 2 H+ (R00937, EC 1.5.1.3). Catalysed by dihydrofolate reductase: DK53_1367.
- Tetrahydrofolate <=> THF-L-glutamate. ATP + Tetrahydrofolate + L-Glutamate <=> ADP + Orthophosphate + THF-L-glutamate (R00942, EC 6.3.2.17). Catalysed by dihydrofolate synthase / folylpolyglutamate synthase: folC.
- Folate => Tetrahydrofolate. Tetrahydrofolate + 2 NADP+ <=> Folate + 2 NADPH + 2 H+ (R00940, EC 1.5.1.3). Catalysed by dihydrofolate reductase: DK53_1367.
- Dihydrofolate <=> Folate. Dihydrofolate + NADP+ <=> Folate + NADPH + H+ (R02236, EC 1.5.1.3). Catalysed by dihydrofolate reductase: DK53_1367.
- 4a-Hydroxytetrahydrobiopterin => Dihydrobiopterin. 4a-Hydroxytetrahydrobiopterin <=> Dihydrobiopterin + H2O (R04734, EC 4.2.1.96). Catalysed by 4a-hydroxytetrahydrobiopterin dehydratase: DK53_95.
- 7,8-Dihydrobiopterin => Tetrahydrobiopterin. Tetrahydrobiopterin + NADP+ <=> 7,8-Dihydrobiopterin + NADPH + H+ (R11765, EC 1.5.1.3). Catalysed by dihydrofolate reductase: DK53_1367.
- Molybdoenzyme molybdenum cofactor => Guanylyl molybdenum cofactor. Molybdoenzyme molybdenum cofactor + GTP <=> Guanylyl molybdenum cofactor + Diphosphate (R11581, EC 2.7.7.77). Catalysed by molybdenum cofactor guanylyltransferase: DK53_943.
- Chorismate => 4-Amino-4-deoxychorismate. Chorismate + L-Glutamine <=> 4-Amino-4-deoxychorismate + L-Glutamate (R01716, EC 2.6.1.85). Catalysed by para-aminobenzoate synthetase component I: pabB (DK53_3054).
- 4-Amino-4-deoxychorismate => 4-Aminobenzoate. 4-Amino-4-deoxychorismate <=> 4-Aminobenzoate + Pyruvate (R05553, EC 4.1.3.38). Catalysed by 4-amino-4-deoxychorismate lyase: DK53_3055.
- THF-polyglutamate <=> THF-polyglutamate. ATP + THF-polyglutamate(n) + L-Glutamate <=> ADP + Orthophosphate + THF-polyglutamate(n+1) (R04241, EC 6.3.2.17). Catalysed by dihydrofolate synthase / folylpolyglutamate synthase: folC.

Modules complete in this genome
- Tetrahydrofolate biosynthesis, GTP => THF (M00126)
- Molybdenum cofactor biosynthesis, GTP => molybdenum cofactor (M00880)
- PreQ1 biosynthesis, GTP => 7-Aminomethyl-7-deazaguanine (M00988)
